One subsystem of AGORA2 Streptococcus pneumoniae MLV 016, a genome-scale metabolic model of Streptococcus pneumoniae MLV 016, version 2.01: 11 reactions and 12 genes.

1. 3-deoxy-D-arabino-heptulosonate 7-phosphate synthetase, EC 4.1.2.15
   D-Erythrose 4-phosphate + H2O + Phosphoenolpyruvate → 2-Dehydro-3-deoxy-D-arabino-heptonate 7-phosphate + phosphate  (cytosol)
   Genes: (SPMLV016_RS05930 or SPMLV016_RS05925) and unknown genes
   MetaNetX MNXR1486

2. 3-dehydroquinate synthase, EC 4.2.3.4
   2-Dehydro-3-deoxy-D-arabino-heptonate 7-phosphate → 3-Dehydroquinate + phosphate  (cytosol)
   Genes: SPMLV016_RS08850
   MetaNetX MNXR1594

3. 3-dehydroquinate dehydratase, irreversible, EC 4.2.1.10
   3-Dehydroquinate → 3-Dehydroshikimate + H2O  (cytosol)
   Genes: SPMLV016_RS08860
   MetaNetX MNXR55233

4. shikimate dehydrogenase, EC 1.1.1.25
   3-Dehydroshikimate + H+ + NADPH ⇌ NADP+ + Shikimate  (cytosol)
   Genes: SPMLV016_RS08855
   MetaNetX MNXR55917

5. shikimate kinase, EC 2.7.1.71
   ATP + Shikimate → ADP + H+ + Shikimate 5-phosphate  (cytosol)
   Genes: 453366.3.880_1.peg
   MetaNetX MNXR4842

6. 3-phosphoshikimate 1-carboxyvinyltransferase, EC 2.5.1.19
   Phosphoenolpyruvate + Shikimate 5-phosphate ⇌ 5-O-(1-Carboxyvinyl)-3-phosphoshikimate + phosphate  (cytosol)
   Genes: 453366.3.881_6.peg
   MetaNetX MNXR4464

7. chorismate synthase, EC 4.2.3.5
   5-O-(1-Carboxyvinyl)-3-phosphoshikimate → chorismate + phosphate  (cytosol)
   Genes: 453366.3.884_9.peg
   MetaNetX MNXR1160

8. chorismate mutase, EC 5.4.99.5
   chorismate → Prephenate  (cytosol)
   Genes: 453366.3.804_10.peg
   MetaNetX MNXR1159

9. L-arogenate:2-oxoglutarate aminotransferase, EC 2.6.1.57
   L-Arogenate + Oxaloacetate ⇌ L-aspartate + Prephenate  (cytosol)
   Genes: 453366.3.1933_18.peg or 453366.3.355_21.peg
   MetaNetX MNXR8691

10. prephenate dehydratase, EC 4.2.1.51
   H+ + Prephenate → CO2 + H2O + keto-phenylpyruvate  (cytosol)
   Genes: 453366.3.879_13.peg
   MetaNetX MNXR4404

11. Phenylalanine Transaminase, EC 2.6.1.1, 2.6.1.42, 2.6.1.5, 2.6.1.57, 2.6.1.58, 2.6.1.9
   2-Oxoglutarate + L-phenylalanine ⇌ L-glutamate + keto-phenylpyruvate  (cytosol)
   Genes: 453366.3.1933_18.peg or 453366.3.355_21.peg
   Rhea 25155; KEGG R00694; MetaNetX MNXR102631

Genes: 453366.3.804_10.peg, 453366.3.884_9.peg, SPMLV016_RS05930, SPMLV016_RS05925, SPMLV016_RS08850, SPMLV016_RS08860, 453366.3.1933_18.peg, 453366.3.355_21.peg, 453366.3.879_13.peg, 453366.3.881_6.peg, SPMLV016_RS08855, 453366.3.880_1.peg

Subsystem: Phenylalanine metabolism